Lactobacillus plantarum strain Nizo2806 (Tjmoutinho/Lactobacillus): genome-scale metabolic model of Lactiplantibacillus plantarum
File 1590.218.xml in the GitHub repository Tjmoutinho/Lactobacillus.

The model has 1112 reactions, 1153 metabolites and 659 genes. Metabolites by compartment: cytosol 1051, extracellular 102.
The model file names no subsystems; reactions are grouped by the subsystem or pathway that their identifiers have in BiGG, VMH, KEGG or MetaCyc, so a group may be only a fragment of its pathway.

Subsystems (reactions, genes):
- Reactions with no subsystem: 281, 242
- Transport: 108, 112
- Exchange and demand reactions: 103, 0
- Purine metabolism: 46, 44
- Pyrimidine metabolism: 42, 43
- Glycolysis / Gluconeogenesis: 22, 43
- Arginine and proline metabolism: 21, 18
- Glycine, serine and threonine metabolism: 21, 28
- Cysteine and methionine metabolism: 18, 18
- Fatty acid biosynthesis: 18, 5
- Porphyrin and chlorophyll metabolism: 17, 4
- Galactose metabolism: 16, 18
- Phenylalanine, tyrosine and tryptophan biosynthesis: 16, 15
- Pentose phosphate pathway: 16, 21
- Histidine metabolism: 15, 15
- Amino sugar and nucleotide sugar metabolism: 15, 16
- Alanine, aspartate and glutamate metabolism: 14, 20
- Pentose and glucuronate interconversions: 12, 17
- Pantothenate and CoA biosynthesis: 11, 8
- One carbon pool by folate: 11, 7
- Folate biosynthesis: 10, 8
- Glycerophospholipid metabolism: 10, 10
- Terpenoid backbone biosynthesis: 9, 12
- Pyruvate metabolism: 9, 18
- Fructose and mannose metabolism: 9, 12
- Starch and sucrose metabolism: 8, 13
- Propanoate metabolism: 8, 13
- Riboflavin metabolism: 8, 6
- Thiamine metabolism: 8, 7
- Glyoxylate and dicarboxylate metabolism: 8, 7
- Nicotinate and nicotinamide metabolism: 8, 9
- Peptidoglycan biosynthesis: 7, 5
- Lysine biosynthesis: 7, 4
- Vitamin B6 metabolism: 7, 4
- Naphthalene degradation: 7, 6
- Ubiquinone and other terpenoid-quinone biosynthesis: 7, 8
- Primary bile acid biosynthesis: 6, 5
- Anthocyanin biosynthesis: 6, 1
- Glutathione metabolism: 5, 5
- Sphingolipid metabolism: 4, 3
- beta-Alanine metabolism: 4, 4
- Atrazine degradation: 4, 3
- Retinol metabolism: 4, 6
- Carbon fixation in photosynthetic organisms: 4, 7
- Glycerolipid metabolism: 4, 9
- Methane metabolism: 3, 5
- Phenylalanine metabolism: 3, 4
- Phosphonate and phosphinate metabolism: 3, 3
- Taurine and hypotaurine metabolism: 3, 5
- Geraniol degradation: 3, 1
- Steroid biosynthesis: 3, 1
- Lysine degradation: 3, 2
- Aminobenzoate degradation: 3, 2
- Valine, leucine and isoleucine degradation: 3, 1
- superpathway of chorismate metabolism: 3, 2
- Streptomycin biosynthesis: 3, 4
- Drug metabolism - cytochrome P450: 3, 5
- Tryptophan metabolism: 3, 2
- D-Glutamine and D-glutamate metabolism: 3, 3
- Limonene and pinene degradation: 2, 1
- Inositol phosphate metabolism: 2, 1
- Arachidonic acid metabolism: 2, 1
- Ether lipid metabolism: 2, 1
- Polycyclic aromatic hydrocarbon degradation: 2, 1
- Chloroalkane and chloroalkene degradation: 2, 5
- Fatty Acid Degradation: 2, 5
- D-Alanine metabolism: 2, 2
- Carotenoid biosynthesis: 2, 2
- Glycosphingolipid biosynthesis - ganglio series: 2, 2
- Benzoate degradation: 2, 1
- Zeatin biosynthesis: 2, 1
- Drug metabolism - other enzymes: 2, 2
- Tyrosine metabolism: 2, 10
- Biosynthesis of siderophore group nonribosomal peptides: 1, 1
- S-adenosyl-L-methionine cycle I: 1, 1
- superpathway of purines degradation in plants: 1, 1
- homospermidine biosynthesis: 1, 1
- (aminomethyl)phosphonate degradation: 1, 1
- Tropane, piperidine and pyridine alkaloid biosynthesis: 1, 1
- 2-deoxy-D-glucose 6-phosphate degradation: 1, 1
- pyruvate fermentation to opines: 1, 1
- L-proline biosynthesis II (from arginine): 1, 3
- poly(ribitol phosphate) wall teichoic acid biosynthesis I (B. subtilis): 1, 1
- fructan biosynthesis: 1, 2
- glycerol degradation I: 1, 5
- citrate lyase activation: 1, 1
- Clavulanic acid biosynthesis: 1, 2
- Synthesis and degradation of ketone bodies: 1, 1
- Lipoic acid metabolism: 1, 2
- succinoglycan biosynthesis: 1, 2
- Flavone and flavonol biosynthesis: 1, 2
- Butanoate metabolism: 1, 1
- rubber biosynthesis: 1, 1
- Nitrogen metabolism: 1, 1
- sophoraflavanone G biosynthesis: 1, 1
- galactitol degradation: 1, 1
- glycerol degradation V: 1, 7
- heterolactic fermentation: 1, 2
- ATP biosynthesis: 1, 4
- Citrate cycle (TCA cycle): 1, 1
- Lipopolysaccharide biosynthesis: 1, 1
- superpathway of methylglyoxal degradation: 1, 2
- aerobic respiration I (cytochrome c): 1, 1
- dibenzothiophene desulfurization: 1, 3
- lactose degradation II: 1, 1
- Cyanoamino acid metabolism: 1, 1
- ophiobolin F biosynthesis: 1, 3
- Metabolism of xenobiotics by cytochrome P450: 1, 5
- Ascorbate and aldarate metabolism: 1, 1
- L-methionine salvage from L-homocysteine: 1, 1
- L-lysine biosynthesis V: 1, 1
- Sesquiterpenoid and triterpenoid biosynthesis: 1, 1
- Styrene degradation: 1, 1
- C5-Branched dibasic acid metabolism: 1, 1
- sedoheptulose bisphosphate bypass: 1, 3
- pentose phosphate pathway (oxidative branch) I: 1, 1
- superpathway of pentose and pentitol degradation: 1, 2
- L-isoleucine degradation I: 1, 0
- superpathway of ergosterol biosynthesis I: 1, 0
- enterobacterial common antigen biosynthesis: 1, 0
- L-leucine degradation I: 1, 0

Biomass reaction GramPositiveBiomass auto biomass: 41.2914 ATP + 0.00793966 NAD + 0.00793966 NADP + 0.00793966 CoA + 0.00793966 FAD + 0.00793966 Pyridoxal phosphate + 0.00793966 S-Adenosyl-L-methionine + 0.261005 L-Glutamate + 0.00793966 Heme + 0.00793966 Mn2+ + 0.409331 Glycine + 0.00793966 Zn2+ + 0.267561 L-Alanine + 0.0424026 GTP + 0.323695 L-Lysine + 0.148326 L-Aspartate + 0.00793966 GSH + 0.00793966 Sulfate + 0.193398 L-Arginine + 0.0261242 CTP + 0.261005 L-Glutamine + 0.216753 L-Serine + 0.00793966 TPP + 0.00793966 Cu2+ + 0.113498 L-Methionine + 0.0282247 UTP + 0.00793966 Ca2+ + 0.0544956 L-Tryptophan + 0.176189 L-Phenylalanine + 41.257 H+ + 0.11104 L-Tyrosine + 0.056954 L-Cysteine + 0.00793966 Tetrahydrofolate + 0.00793966 Cl- + 0.34746 L-Leucine + 0.0148994 dATP + 0.00793966 Putrescine + 0.0819482 L-Histidine + 0.161028 L-Proline + 0.148326 L-Asparagine + 0.00793966 Co2+ + 0.307716 L-Valine + 0.186842 L-Threonine + 0.00793966 Calomide + 0.00793966 10-Formyltetrahydrofolate + 0.00793966 K+ + 0.00793966 Riboflavin + 0.0119755 dGTP + 0.00793966 Mg + 0.00793966 Spermidine + 0.270429 L-Isoleucine + 0.00793966 5-Methyltetrahydrofolate + 0.0119755 dCTP + 0.0148994 TTP + 0.00793966 Siroheme + 0.00180606 Bactoprenyl diphosphate + 0.00793966 Fe2+ + 0.00793966 fe3 + 0.00180606 tcam + 0.00793966 ACP + 0.00793966 2-Demethylmenaquinone 8 + 0.00793966 Menaquinone 8 + 0.00858713 phosphatidylethanolamine dioctadecanoyl + 0.00858713 Phosphatidylglycerol dioctadecanoyl + 0.00793966 Ubiquinone-8 + 0.00180606 Peptidoglycan polymer (n subunits) + 0.00180606 glycerol teichoic acid (n=45), linked, unsubstituted + 0.00180606 glycerol teichoic acid (n=45), linked, D-ala substituted + 0.00180606 glycerol teichoic acid (n=45), linked, glucose substituted + 0.00858713 Diisoheptadecanoylphosphatidylethanolamine + 0.00858713 Dianteisoheptadecanoylphosphatidylethanolamine + 0.00858713 Diisoheptadecanoylphosphatidylglycerol + 0.00858713 Dianteisoheptadecanoylphosphatidylglycerol + 0.00180606 Stearoyllipoteichoic acid (n=24), linked, unsubstituted + 0.00180606 Isoheptadecanoyllipoteichoic acid (n=24), linked, unsubstituted + 0.00180606 Anteisoheptadecanoyllipoteichoic acid (n=24), linked, unsubstituted + 0.00180606 Stearoyllipoteichoic acid (n=24), linked, glucose substituted + 0.00180606 Isoheptadecanoyllipoteichoic acid (n=24), linked, glucose substituted + 0.00180606 Anteisoheptadecanoyllipoteichoic acid (n=24), linked, glucose substituted + 0.00180606 Stearoyllipoteichoic acid (n=24), linked, N-acetyl-D-glucosamine + 0.00180606 Isoheptadecanoyllipoteichoic acid (n=24), linked, N-acetyl-D-glucosamine + 0.00180606 Anteisoheptadecanoyllipoteichoic acid (n=24), linked, N-acetyl-D-glucosamine + 0.00180606 Stearoyllipoteichoic acid (n=24), linked, D-alanine substituted + 0.00180606 Isoheptadecanoyllipoteichoic acid (n=24), linked, D-alanine substituted + 0.00180606 Anteisoheptadecanoyllipoteichoic acid (n=24), linked, D-alanine substituted + 0.00858713 Stearoylcardiolipin (B. subtilis) + 0.00858713 Isoheptadecanoylcardiolipin (B. subtilis) + 0.00858713 Anteisoheptadecanoylcardiolipin (B. subtilis) + Protein biosynthesis + DNA replication + RNA transcription => 45.354 H2O + 41.257 ADP + 41.2491 Phosphate + 0.184896 PPi + 0.00793966 Dimethylbenzimidazole + 0.00793966 Cobinamide + Biomass + 0.00793966 apo-ACP + 0.00722423 Peptidoglycan polymer (n-1 subunits)